Xylene degradation - Curtobacterium sp. SGAir0471
KEGG pathway cug00622
Organism: Curtobacterium sp. SGAir0471 (Prokaryotes > Bacteria > Actinomycetota > Curtobacterium)
Projected from a reference pathway through KEGG orthologs, so not all of it need apply to this organism.
Class: Metabolism > Xenobiotics biodegradation and metabolism

Reactions:
  4-Methylcatechol => 2-Hydroxy-5-methyl-cis,cis-muconic semialdehyde. 4-Methylcatechol + Oxygen <=> 2-Hydroxy-5-methyl-cis,cis-muconic semialdehyde (R05295, EC 1.13.11.2). Catalysed by catechol 2,3-dioxygenase: C1N91_02640.
  2,3-Dihydroxytoluene => 2-Hydroxy-6-keto-2,4-heptadienoate. 2,3-Dihydroxytoluene + Oxygen <=> 2-Hydroxy-6-keto-2,4-heptadienoate (R04089, EC 1.13.11.2). Catalysed by catechol 2,3-dioxygenase: C1N91_02640.
